Pathway: Galactose metabolism - Acetobacter pasteurianus IFO 3283-26
KEGG pathway apx00052
Organism: Acetobacter pasteurianus IFO 3283-26 (Prokaryotes > Bacteria > Alphaproteobacteria > Acetobacter)
Genes are placed on KEGG's reference pathway by orthology. The organism may not use every step.
Only part of this genome's gene assignments is listed here.
Class: Metabolism > Carbohydrate metabolism

[UDP-Galf biosynthesis, UDP-Glc => UDP-Galf (module M01004, complete in this genome)]
1) UDP-glucose <=> UDP-alpha-D-galactose (R00291, EC 5.1.3.2). Catalysed by UDP-glucose 4-epimerase: APA26_08610.
2) UDP-alpha-D-galactose <=> UDP-alpha-D-galactofuranose (R00505, EC 5.4.99.9). Catalysed by UDP-galactopyranose mutase: APA26_17590.

[Further reactions]
- D-Glucose 1-phosphate <=> UDP-glucose. UTP + D-Glucose 1-phosphate <=> Diphosphate + UDP-glucose (R00289, EC 2.7.7.9). Catalysed by UTP--glucose-1-phosphate uridylyltransferase: APA26_11170.
- D-Glucose 1-phosphate <=> alpha-D-Glucose 6-phosphate (R00959, EC 5.4.2.2). Catalysed by phosphoglucomutase: APA26_15810.

[Modules complete in this genome]
- UDP-Galf biosynthesis, UDP-Glc => UDP-Galf (M01004)
